One subsystem of AGORA2 Escherichia coli O104 H4 str 11 02913, a genome-scale metabolic model of Escherichia coli O104 H4 str 11 02913, version 2.01: 132 reactions and 11 genes.

- 10-methyl-trans-undec-2-enoyl-ACP + H+ + NADH => 10-methyl-undecanoyl-ACP + NAD+ in the cytosol. 10-methyl-trans-undec-2-enoyl-ACPNAD+ oxidoreductase (A-specific) (EC 1.3.1.9), encoded by BAE57_RS18950.
- 10-methyl-undecanoyl-ACP + H+ + Malonyl-[acyl-carrier protein] => 12-methyl-3-oxo-tridecanoyl-ACP + acyl carrier protein + CO2 in the cytosol. 10-methyl-undecanoyl-ACPmalonyl-[acyl-carrier-protein] C-acyltransferase (decarboxylating) (EC 2.3.1.41), encoded by BAE57_RS00680 and BAE57_RS00660.
- 12-methyl-3-oxo-tridecanoyl-ACP + H+ + NADPH <=> 12-methyl-3-hydroxy-tridecanoyl-ACP + NADP+ in the cytosol. 12-methyl-3-oxo-tridecanoyl-ACPNADP+ oxidoreductase (EC 1.1.1.100), encoded by BAE57_RS00670.
- acyl carrier protein + CO2 + H2O + Myristoyl-ACP (n-C14:0ACP) + 2 NADP+ => Dodecanoyl-ACP (n-C12:0ACP) + 3 H+ + Malonyl-[acyl-carrier protein] + 2 NADPH in the cytosol. Fatty-acyl-ACP synthase (n-C14:0ACP), reversed, no gene assigned.
- Dodecanoyl-ACP (n-C12:0ACP) + H+ + Malonyl-[acyl-carrier protein] => 3-Oxotetradecanoyl-[acyl-carrier protein] + acyl carrier protein + CO2 in the cytosol. 3-oxoacyl-[acyl-carrier-protein] synthase (n-C14:0) (EC 2.3.1.41), encoded by (BAE57_RS00680 and BAE57_RS00660) or BAE57_RS25645.
- 3-Oxotetradecanoyl-[acyl-carrier protein] + H+ + NADPH <=> (R)-3-Hydroxytetradecanoyl-[acyl-carrier protein] + NADP+ in the cytosol. 3-oxoacyl-[acyl-carrier-protein] reductase (n-C14:0) (EC 1.1.1.100), encoded by BAE57_RS00670.
- (R)-3-Hydroxytetradecanoyl-[acyl-carrier protein] => H2O + trans-Tetradec-2-enoyl-[acyl-carrier protein] in the cytosol. 3-hydroxyacyl-[acyl-carrier-protein] dehydratase (n-C14:0) (EC 4.2.1.59), no gene assigned.
- H+ + NADH + trans-Tetradec-2-enoyl-[acyl-carrier protein] => Myristoyl-ACP (n-C14:0ACP) + NAD+ in the cytosol. enoyl-[acyl-carrier-protein] reductase (NADH) (n-C14:0) (EC 1.3.1.9), encoded by BAE57_RS18950.
- H+ + Malonyl-[acyl-carrier protein] + Myristoyl-ACP (n-C14:0ACP) => 3-Oxohexadecanoyl-[acyl-carrier protein] + acyl carrier protein + CO2 in the cytosol. 3-oxoacyl-[acyl-carrier-protein] synthase (n-C16:0) (EC 2.3.1.41), encoded by (BAE57_RS00660 and BAE57_RS00680) or BAE57_RS25645.
- 3-Oxohexadecanoyl-[acyl-carrier protein] + H+ + NADPH <=> R-3-hydroxypalmitoyl-[acyl-carrier protein] + NADP+ in the cytosol. 3-oxoacyl-[acyl-carrier-protein] reductase (n-C16:0) (EC 1.1.1.100), encoded by BAE57_RS00670.
- R-3-hydroxypalmitoyl-[acyl-carrier protein] => H2O + trans-Hexadec-2-enoyl-[acyl-carrier protein] in the cytosol. 3-hydroxyacyl-[acyl-carrier-protein] dehydratase (n-C16:0) (EC 4.2.1.59), no gene assigned.
- H+ + NADH + trans-Hexadec-2-enoyl-[acyl-carrier protein] => NAD+ + Palmitoyl-ACP (n-C16:0ACP) in the cytosol. enoyl-[acyl-carrier-protein] reductase (NADH) (n-C16:0) (EC 1.3.1.9), encoded by BAE57_RS18950.
- H+ + Malonyl-[acyl-carrier protein] + Palmitoyl-ACP (n-C16:0ACP) => 3-Oxooctadecanoyl-[acyl-carrier protein] + acyl carrier protein + CO2 in the cytosol. 3-oxoacyl-[acyl-carrier-protein] synthase (n-C18:0) (EC 2.3.1.41), encoded by BAE57_RS00680 and BAE57_RS00660.
- 3-Oxooctadecanoyl-[acyl-carrier protein] + H+ + NADPH <=> (R)-3-Hydroxyoctadecanoyl-[acyl-carrier protein] + NADP+ in the cytosol. 3-oxoacyl-[acyl-carrier-protein] reductase (n-C18:0) (EC 1.1.1.100), encoded by BAE57_RS00670.
- (R)-3-Hydroxyoctadecanoyl-[acyl-carrier protein] => H2O + trans-octadec-2-enoyl-[acyl-carrier protein] in the cytosol. 3-hydroxyacyl-[acyl-carrier-protein] dehydratase (n-C18:0) (EC 4.2.1.59), no gene assigned.
- H+ + NADH + trans-octadec-2-enoyl-[acyl-carrier protein] => NAD+ + Octadecanoyl-ACP (n-C18:0ACP) in the cytosol. enoyl-[acyl-carrier-protein] reductase (NADH) (n-C18:0) (EC 1.3.1.9), encoded by BAE57_RS18950.
- H+ + Malonyl-[acyl-carrier protein] + Octanoyl-ACP (n-C8:0ACP) => 3-Oxodecanoyl-[acyl-carrier protein] + acyl carrier protein + CO2 in the cytosol. 3-oxoacyl-[acyl-carrier-protein] synthase (n-C10:0) (EC 2.3.1.41), encoded by (BAE57_RS00660 and BAE57_RS00680) or BAE57_RS25645.
- 3-Oxodecanoyl-[acyl-carrier protein] + H+ + NADPH <=> (R)-3-Hydroxydecanoyl-[acyl-carrier protein] + NADP+ in the cytosol. 3-oxoacyl-[acyl-carrier-protein] reductase (n-C10:0) (EC 1.1.1.100), encoded by BAE57_RS00670.
- (R)-3-Hydroxydecanoyl-[acyl-carrier protein] => H2O + trans-Dec-2-enoyl-[acyl-carrier protein] in the cytosol. 3-hydroxyacyl-[acyl-carrier-protein] dehydratase (n-C10:0) (EC 4.2.1.59), no gene assigned.
- H+ + NADH + trans-Dec-2-enoyl-[acyl-carrier protein] => Decanoyl-ACP (n-C10:0ACP) + NAD+ in the cytosol. enoyl-[acyl-carrier-protein] reductase (NADH) (n-C10:0) (EC 1.3.1.9), encoded by BAE57_RS18950.
- Decanoyl-ACP (n-C10:0ACP) + H+ + Malonyl-[acyl-carrier protein] => 3-Oxododecanoyl-[acyl-carrier protein] + acyl carrier protein + CO2 in the cytosol. 3-oxoacyl-[acyl-carrier-protein] synthase (n-C12:0) (EC 2.3.1.41), encoded by (BAE57_RS00680 and BAE57_RS00660) or BAE57_RS25645.
- 3-Oxododecanoyl-[acyl-carrier protein] + H+ + NADPH <=> (R)-3-Hydroxydodecanoyl-[acyl-carrier protein] + NADP+ in the cytosol. 3-oxoacyl-[acyl-carrier-protein] reductase (n-C12:0) (EC 1.1.1.100), encoded by BAE57_RS00670.
- (R)-3-Hydroxydodecanoyl-[acyl-carrier protein] => H2O + trans-Dodec-2-enoyl-[acyl-carrier protein] in the cytosol. 3-hydroxyacyl-[acyl-carrier-protein] dehydratase (n-C12:0) (EC 4.2.1.59), no gene assigned.
- H+ + NADH + trans-Dodec-2-enoyl-[acyl-carrier protein] => Dodecanoyl-ACP (n-C12:0ACP) + NAD+ in the cytosol. enoyl-[acyl-carrier-protein] reductase (NADH) (n-C12:0) (EC 1.3.1.9), encoded by BAE57_RS18950.
- 10-methyl-dodecanoyl-ACP + H+ + Malonyl-[acyl-carrier protein] => 12-methyl-3-oxo-tetra-decanoyl-ACP + acyl carrier protein + CO2 in the cytosol. 10-methyl-dodecanoyl-ACPmalonyl-[acyl-carrier-protein] C-acyltransferase (decarboxylating) (EC 2.3.1.41), encoded by BAE57_RS00680 and BAE57_RS00660.
- 12-methyl-3-oxo-tetra-decanoyl-ACP + H+ + NADPH <=> 12-methyl-3-hydroxy-tetra-decanoyl-ACP + NADP+ in the cytosol. 12-methyl-3-oxo-tetra-decanoyl-ACPNADP+ oxidoreductase (EC 1.1.1.100), encoded by BAE57_RS00670.
- 12-methyl-3-hydroxy-tetra-decanoyl-ACP => 12-methyl-trans-tetra-dec-2-enoyl-ACP + H2O in the cytosol. 12-methyl-3-hydroxy-tetra-decanoyl-ACP hydro-lyase (EC 4.2.1.59), no gene assigned.
- 12-methyl-trans-tetra-dec-2-enoyl-ACP + H+ + NADH => 12-methyl-tetra-decanoyl-ACP + NAD+ in the cytosol. 12-methyl-trans-tetra-dec-2-enoyl-ACPNAD+ oxidoreductase (A-specific) (EC 1.3.1.9), encoded by BAE57_RS18950.
- 12-methyl-tetra-decanoyl-ACP + H+ + Malonyl-[acyl-carrier protein] => 14-methyl-3-oxo-hexa-decanoyl-ACP + acyl carrier protein + CO2 in the cytosol. 12-methyl-tetra-decanoyl-ACPmalonyl-[acyl-carrier-protein] C-acyltransferase (decarboxylating) (EC 2.3.1.41), encoded by BAE57_RS00660 and BAE57_RS00680.
- 14-methyl-3-oxo-hexa-decanoyl-ACP + H+ + NADPH <=> 14-methyl-3-hydroxy-hexa-decanoyl-ACP + NADP+ in the cytosol. 14-methyl-3-oxo-hexa-decanoyl-ACPNADP+ oxidoreductase (EC 1.1.1.100), encoded by BAE57_RS00670.
- 14-methyl-3-hydroxy-hexa-decanoyl-ACP => 14-methyl-trans-hexa-dec-2-enoyl-ACP + H2O in the cytosol. 14-methyl-3-hydroxy-hexa-decanoyl-ACP hydro-lyase (EC 4.2.1.59), no gene assigned.
- 14-methyl-trans-hexa-dec-2-enoyl-ACP + H+ + NADH => 14-methyl-hexa-decanoyl-ACP + NAD+ in the cytosol. 14-methyl-trans-hexa-dec-2-enoyl-ACPNAD+ oxidoreductase (A-specific) (EC 1.3.1.9), encoded by BAE57_RS18950.
- 11-methyl-dodecanoyl-ACP + H+ + Malonyl-[acyl-carrier protein] => 13-methyl-3-oxo-tetra-decanoyl-ACP + acyl carrier protein + CO2 in the cytosol. 11-methyl-dodecanoyl-ACPmalonyl-[acyl-carrier-protein] C-acyltransferase (decarboxylating) (EC 2.3.1.41), encoded by BAE57_RS00680 and BAE57_RS00660.
- 13-methyl-3-oxo-tetra-decanoyl-ACP + H+ + NADPH <=> 13-methyl-3-hydroxy-tetra-decanoyl-ACP + NADP+ in the cytosol. 13-methyl-3-oxo-tetra-decanoyl-ACPNADP+ oxidoreductase (EC 1.1.1.100), encoded by BAE57_RS00670.
- 13-methyl-3-hydroxy-tetra-decanoyl-ACP => 13-methyl-trans-tetra-dec-2-enoyl-ACP + H2O in the cytosol. 13-methyl-3-hydroxy-tetra-decanoyl-ACP hydro-lyase (EC 4.2.1.59), no gene assigned.
- 13-methyl-trans-tetra-dec-2-enoyl-ACP + H+ + NADH => 13-methyl-tetra-decanoyl-ACP + NAD+ in the cytosol. 13-methyl-trans-tetra-dec-2-enoyl-ACPNAD+ oxidoreductase (A-specific) (EC 1.3.1.9), encoded by BAE57_RS18950.
- 13-methyl-tetra-decanoyl-ACP + H+ + Malonyl-[acyl-carrier protein] => 15-methyl-3-oxo-hexa-decanoyl-ACP + acyl carrier protein + CO2 in the cytosol. 13-methyl-tetra-decanoyl-ACPmalonyl-[acyl-carrier-protein] C-acyltransferase (decarboxylating) (EC 2.3.1.41), encoded by BAE57_RS00660 and BAE57_RS00680.
- 15-methyl-3-oxo-hexa-decanoyl-ACP + H+ + NADPH <=> 15-methyl-3-hydroxy-hexa-decanoyl-ACP + NADP+ in the cytosol. 15-methyl-3-oxo-hexa-decanoyl-ACPNADP+ oxidoreductase (EC 1.1.1.100), encoded by BAE57_RS00670.
- 15-methyl-3-hydroxy-hexa-decanoyl-ACP => 15-methyl-trans-hexa-dec-2-enoyl-ACP + H2O in the cytosol. 15-methyl-3-hydroxy-hexa-decanoyl-ACP hydro-lyase (EC 4.2.1.59), no gene assigned.
- 15-methyl-trans-hexa-dec-2-enoyl-ACP + H+ + NADH => 15-methyl-hexa-decanoyl-ACP + NAD+ in the cytosol. 15-methyl-trans-hexa-dec-2-enoyl-ACPNAD+ oxidoreductase (A-specific) (EC 1.3.1.9), encoded by BAE57_RS18950.
- 12-methyl-tridecanoyl-ACP + H+ + Malonyl-[acyl-carrier protein] => 14-methyl-3-oxo-pentadecanoyl-ACP + acyl carrier protein + CO2 in the cytosol. 12-methyl-tridecanoyl-ACPmalonyl-[acyl-carrier-protein] C-acyltransferase (decarboxylating) (EC 2.3.1.41), encoded by BAE57_RS00680 and BAE57_RS00660.
- 14-methyl-3-oxo-pentadecanoyl-ACP + H+ + NADPH <=> 14-methyl-3-hydroxy-pentadecanoyl-ACP + NADP+ in the cytosol. 14-methyl-3-oxo-pentadecanoyl-ACPNADP+ oxidoreductase (EC 1.1.1.100), encoded by BAE57_RS00670.
- 2-methylpropionyl-ACP,isobutyryl-ACP + H+ + Malonyl-[acyl-carrier protein] => 4-methyl-3-oxo-pentanoyl-ACP + acyl carrier protein + CO2 in the cytosol. 2-methylpropionyl-ACPmalonyl-[acyl-carrier-protein] C-acyltransferase (decarboxylating) (EC 2.3.1.41), encoded by BAE57_RS00660 and BAE57_RS00680.
- 4-methyl-3-oxo-pentanoyl-ACP + H+ + NADPH <=> 4-methyl-3-hydroxy-pentanoyl-ACP + NADP+ in the cytosol. 4-methyl-3-oxo-pentanoyl-ACPNADP+ oxidoreductase (EC 1.1.1.100), encoded by BAE57_RS00670.
- 3-methylbutanoyl-ACP,isovaleryl-ACP + H+ + Malonyl-[acyl-carrier protein] => 5-methyl-3-oxo-hexanoyl-ACP + acyl carrier protein + CO2 in the cytosol. 3-methylbutanoyl-ACPmalonyl-[acyl-carrier-protein] C-acyltransferase (decarboxylating) (EC 2.3.1.41), encoded by BAE57_RS00680 and BAE57_RS00660.
- 5-methyl-3-oxo-hexanoyl-ACP + H+ + NADPH <=> 5-methyl-3-hydroxy-hexanoyl-ACP + NADP+ in the cytosol. 5-methyl-3-oxo-hexanoyl-ACPNADP+ oxidoreductase (EC 1.1.1.100), encoded by BAE57_RS00670.
- 5-methyl-3-hydroxy-hexanoyl-ACP => 5-methyl-trans-hex-2-enoyl-ACP + H2O in the cytosol. 5-methyl-3-hydroxy-hexanoyl-ACP hydro-lyase (EC 4.2.1.59), no gene assigned.
- 5-methyl-trans-hex-2-enoyl-ACP + H+ + NADH => 5-methyl-hexanoyl-ACP + NAD+ in the cytosol. 5-methyl-trans-hex-2-enoyl-ACPNAD+ oxidoreductase (A-specific) (EC 1.3.1.9), encoded by BAE57_RS18950.
- 5-methyl-hexanoyl-ACP + H+ + Malonyl-[acyl-carrier protein] => 7-methyl-3-oxo-octanoyl-ACP + acyl carrier protein + CO2 in the cytosol. 5-methyl-hexanoyl-ACPmalonyl-[acyl-carrier-protein] C-acyltransferase (decarboxylating) (EC 2.3.1.41), encoded by BAE57_RS00680 and BAE57_RS00660.
- 7-methyl-3-oxo-octanoyl-ACP + H+ + NADPH <=> 7-methyl-3-hydroxy-octanoyl-ACP + NADP+ in the cytosol. 7-methyl-3-oxo-octanoyl-ACPNADP+ oxidoreductase (EC 1.1.1.100), encoded by BAE57_RS00670.
- 7-methyl-3-hydroxy-octanoyl-ACP => 7-methyl-trans-oct-2-enoyl-ACP + H2O in the cytosol. 7-methyl-3-hydroxy-octanoyl-ACP hydro-lyase (EC 4.2.1.59), no gene assigned.
- 7-methyl-trans-oct-2-enoyl-ACP + H+ + NADH => 7-methyl-octanoyl-ACP + NAD+ in the cytosol. 7-methyl-trans-oct-2-enoyl-ACPNAD+ oxidoreductase (A-specific) (EC 1.3.1.9), encoded by BAE57_RS18950.
- 7-methyl-octanoyl-ACP + H+ + Malonyl-[acyl-carrier protein] => 9-methyl-3-oxo-decanoyl-ACP + acyl carrier protein + CO2 in the cytosol. 7-methyl-octanoyl-ACPmalonyl-[acyl-carrier-protein] C-acyltransferase (decarboxylating) (EC 2.3.1.41), encoded by BAE57_RS00660 and BAE57_RS00680.
- 9-methyl-3-oxo-decanoyl-ACP + H+ + NADPH <=> 9-methyl-3-hydroxy-decanoyl-ACP + NADP+ in the cytosol. 9-methyl-3-oxo-decanoyl-ACPNADP+ oxidoreductase (EC 1.1.1.100), encoded by BAE57_RS00670.
- 9-methyl-3-hydroxy-decanoyl-ACP => 9-methyl-trans-dec-2-enoyl-ACP + H2O in the cytosol. 9-methyl-3-hydroxy-decanoyl-ACP hydro-lyase (EC 4.2.1.59), no gene assigned.
- 9-methyl-trans-dec-2-enoyl-ACP + H+ + NADH => 9-methyl-decanoyl-ACP + NAD+ in the cytosol. 9-methyl-trans-dec-2-enoyl-ACPNAD+ oxidoreductase (A-specific) (EC 1.3.1.9), encoded by BAE57_RS18950.
- 9-methyl-decanoyl-ACP + H+ + Malonyl-[acyl-carrier protein] => 11-methyl-3-oxo-dodecanoyl-ACP + acyl carrier protein + CO2 in the cytosol. 9-methyl-decanoyl-ACPmalonyl-[acyl-carrier-protein] C-acyltransferase (decarboxylating) (EC 2.3.1.41), encoded by BAE57_RS00660 and BAE57_RS00680.
- 11-methyl-3-oxo-dodecanoyl-ACP + H+ + NADPH <=> 11-methyl-3-hydroxy-dodecanoyl-ACP + NADP+ in the cytosol. 11-methyl-3-oxo-dodecanoyl-ACPNADP+ oxidoreductase (EC 1.1.1.100), encoded by BAE57_RS00670.
- 11-methyl-3-hydroxy-dodecanoyl-ACP => 11-methyl-trans-dodec-2-enoyl-ACP + H2O in the cytosol. 11-methyl-3-hydroxy-dodecanoyl-ACP hydro-lyase (EC 4.2.1.59), no gene assigned.
- 11-methyl-trans-dodec-2-enoyl-ACP + H+ + NADH => 11-methyl-dodecanoyl-ACP + NAD+ in the cytosol. 11-methyl-trans-dodec-2-enoyl-ACPNAD+ oxidoreductase (A-specific) (EC 1.3.1.9), encoded by BAE57_RS18950.
- 2-methylbutanoyl-ACP,2-methylbutyryl-ACP + H+ + Malonyl-[acyl-carrier protein] => 4-methyl-3-oxo-hexanoyl-ACP + acyl carrier protein + CO2 in the cytosol. 4-methyl-3-oxo-hexanoyl-ACPmalonyl-[acyl-carrier-protein] C-acyltransferase (decarboxylating) (EC 2.3.1.41), encoded by BAE57_RS00660 and BAE57_RS00680.
- 4-methyl-3-oxo-hexanoyl-ACP + H+ + NADPH <=> 4-methyl-3-hydroxy-hexanoyl-ACP + NADP+ in the cytosol. 4-methyl-3-oxo-hexanoyl-ACPNADP+ oxidoreductase (EC 1.1.1.100), encoded by BAE57_RS00670.
- 4-methyl-3-hydroxy-hexanoyl-ACP => 4-methyl-trans-hex-2-enoyl-ACP + H2O in the cytosol. 4-methyl-3-hydroxy-hexanoyl-ACP hydro-lyase (EC 4.2.1.59), no gene assigned.
- 4-methyl-trans-hex-2-enoyl-ACP + H+ + NADH => 4-methyl-hexanoyl-ACP + NAD+ in the cytosol. 4-methyl-trans-hex-2-enoyl-ACPNAD+ oxidoreductase (A-specific) (EC 1.3.1.9), encoded by BAE57_RS18950.
- 4-methyl-hexanoyl-ACP + H+ + Malonyl-[acyl-carrier protein] => 6-methyl-3-oxo-octanoyl-ACP + acyl carrier protein + CO2 in the cytosol. 4-methyl-hexanoyl-ACPmalonyl-[acyl-carrier-protein] C-acyltransferase (decarboxylating) (EC 2.3.1.41), encoded by BAE57_RS00660 and BAE57_RS00680.
- 6-methyl-3-oxo-octanoyl-ACP + H+ + NADPH <=> 6-methyl-3-hydroxy-octanoyl-ACP + NADP+ in the cytosol. 6-methyl-3-oxo-octanoyl-ACPNADP+ oxidoreductase (EC 1.1.1.100), encoded by BAE57_RS00670.
- 6-methyl-3-hydroxy-octanoyl-ACP => 6-methyl-trans-oct-2-enoyl-ACP + H2O in the cytosol. 6-methyl-3-hydroxy-octanoyl-ACP hydro-lyase (EC 4.2.1.59), no gene assigned.
- 6-methyl-trans-oct-2-enoyl-ACP + H+ + NADH => 6-methyl-octanoyl-ACP + NAD+ in the cytosol. 6-methyl-trans-oct-2-enoyl-ACPNAD+ oxidoreductase (A-specific) (EC 1.3.1.9), encoded by BAE57_RS18950.
- 6-methyl-octanoyl-ACP + H+ + Malonyl-[acyl-carrier protein] => 8-methyl-3-oxo-decanoyl-ACP + acyl carrier protein + CO2 in the cytosol. 6-methyl-octanoyl-ACPmalonyl-[acyl-carrier-protein] C-acyltransferase (decarboxylating) (EC 2.3.1.41), encoded by BAE57_RS00680 and BAE57_RS00660.
- 8-methyl-3-oxo-decanoyl-ACP + H+ + NADPH <=> 8-methyl-3-hydroxy-decanoyl-ACP + NADP+ in the cytosol. 8-methyl-3-oxo-decanoyl-ACPNADP+ oxidoreductase (EC 1.1.1.100), encoded by BAE57_RS00670.
- 8-methyl-3-hydroxy-decanoyl-ACP => 8-methyl-trans-dec-2-enoyl-ACP + H2O in the cytosol. 8-methyl-3-hydroxy-decanoyl-ACP hydro-lyase (EC 4.2.1.59), no gene assigned.
- 8-methyl-trans-dec-2-enoyl-ACP + H+ + NADH => 8-methyl-decanoyl-ACP + NAD+ in the cytosol. 8-methyl-trans-dec-2-enoyl-ACPNAD+ oxidoreductase (A-specific) (EC 1.3.1.9), encoded by BAE57_RS18950.
- 8-methyl-decanoyl-ACP + H+ + Malonyl-[acyl-carrier protein] => 10-methyl-3-oxo-dodecanoyl-ACP + acyl carrier protein + CO2 in the cytosol. 8-methyl-decanoyl-ACPmalonyl-[acyl-carrier-protein] C-acyltransferase (decarboxylating) (EC 2.3.1.41), encoded by BAE57_RS00680 and BAE57_RS00660.
- 10-methyl-3-oxo-dodecanoyl-ACP + H+ + NADPH <=> 10-methyl-3-hydroxy-dodecanoyl-ACP + NADP+ in the cytosol. 10-methyl-3-oxo-dodecanoyl-ACPNADP+ oxidoreductase (EC 1.1.1.100), encoded by BAE57_RS00670.
- 10-methyl-3-hydroxy-dodecanoyl-ACP => 10-methyl-trans-dodec-2-enoyl-ACP + H2O in the cytosol. 10-methyl-3-hydroxy-dodecanoyl-ACP hydro-lyase (EC 4.2.1.59), no gene assigned.
- 10-methyl-trans-dodec-2-enoyl-ACP + H+ + NADH => 10-methyl-dodecanoyl-ACP + NAD+ in the cytosol. 10-methyl-trans-dodec-2-enoyl-ACPNAD+ oxidoreductase (A-specific) (EC 1.3.1.9), encoded by BAE57_RS18950.
- 4-methyl-pentanoyl-ACP + H+ + Malonyl-[acyl-carrier protein] => 6-methyl-3-oxo-heptanoyl-ACP + acyl carrier protein + CO2 in the cytosol. 4-methyl-pentanoyl-ACPmalonyl-[acyl-carrier-protein] C-acyltransferase (decarboxylating) (EC 2.3.1.41), encoded by BAE57_RS00660 and BAE57_RS00680.
- 6-methyl-3-oxo-heptanoyl-ACP + H+ + NADPH <=> 6-methyl-3-hydroxy-heptanoyl-ACP + NADP+ in the cytosol. 6-methyl-3-oxo-heptanoyl-ACPNADP+ oxidoreductase (EC 1.1.1.100), encoded by BAE57_RS00670.
- Butyryl-ACP (n-C4:0ACP) + H+ + Malonyl-[acyl-carrier protein] => 3-Oxohexanoyl-[acyl-carrier protein] + acyl carrier protein + CO2 in the cytosol. 3-oxoacyl-[acyl-carrier-protein] synthase (n-C6:0) (EC 2.3.1.41), encoded by (BAE57_RS00680 and BAE57_RS00660) or BAE57_RS25645.
- 3-Oxohexanoyl-[acyl-carrier protein] + H+ + NADPH <=> (R)-3-Hydroxyhexanoyl-[acyl-carrier protein] + NADP+ in the cytosol. 3-oxoacyl-[acyl-carrier-protein] reductase (n-C6:0) (EC 1.1.1.100), encoded by BAE57_RS00670.
- (R)-3-Hydroxyhexanoyl-[acyl-carrier protein] => H2O + trans-Hex-2-enoyl-[acyl-carrier protein] in the cytosol. 3-hydroxyacyl-[acyl-carrier-protein] dehydratase (n-C6:0) (EC 4.2.1.59), no gene assigned.
- H+ + NADH + trans-Hex-2-enoyl-[acyl-carrier protein] => Hexanoyl-ACP (n-C6:0ACP) + NAD+ in the cytosol. enoyl-[acyl-carrier-protein] reductase (NADH) (n-C6:0) (EC 1.3.1.9), encoded by BAE57_RS18950.
- H+ + Hexanoyl-ACP (n-C6:0ACP) + Malonyl-[acyl-carrier protein] => 3-Oxooctanoyl-[acyl-carrier protein] + acyl carrier protein + CO2 in the cytosol. 3-oxoacyl-[acyl-carrier-protein] synthase (n-C8:0) (EC 2.3.1.41), encoded by (BAE57_RS00660 and BAE57_RS00680) or BAE57_RS25645.
- 3-Oxooctanoyl-[acyl-carrier protein] + H+ + NADPH <=> (R)-3-Hydroxyoctanoyl-[acyl-carrier protein] + NADP+ in the cytosol. 3-oxoacyl-[acyl-carrier-protein] reductase (n-C8:0) (EC 1.1.1.100), encoded by BAE57_RS00670.
- (R)-3-Hydroxyoctanoyl-[acyl-carrier protein] => H2O + trans-Oct-2-enoyl-[acyl-carrier protein] in the cytosol. 3-hydroxyacyl-[acyl-carrier-protein] dehydratase (n-C8:0) (EC 4.2.1.59), no gene assigned.
- H+ + NADH + trans-Oct-2-enoyl-[acyl-carrier protein] => NAD+ + Octanoyl-ACP (n-C8:0ACP) in the cytosol. enoyl-[acyl-carrier-protein] reductase (NADH) (n-C8:0) (EC 1.3.1.9), encoded by BAE57_RS18950.
- 6-methyl-heptanoyl-ACP + H+ + Malonyl-[acyl-carrier protein] => 8-methyl-3-oxo-nonanoyl-ACP + acyl carrier protein + CO2 in the cytosol. 6-methyl-heptanoyl-ACPmalonyl-[acyl-carrier-protein] C-acyltransferase (decarboxylating) (EC 2.3.1.41), encoded by BAE57_RS00680 and BAE57_RS00660.
- 8-methyl-3-oxo-nonanoyl-ACP + H+ + NADPH <=> 8-methyl-3-hydroxy-nonanoyl-ACP + NADP+ in the cytosol. 8-methyl-3-oxo-nonanoyl-ACPNADP+ oxidoreductase (EC 1.1.1.100), encoded by BAE57_RS00670.
- 8-methyl-nonanoyl-ACP + H+ + Malonyl-[acyl-carrier protein] => 10-methyl-3-oxo-undecanoyl-ACP + acyl carrier protein + CO2 in the cytosol. 8-methyl-nonanoyl-ACPmalonyl-[acyl-carrier-protein] C-acyltransferase (decarboxylating) (EC 2.3.1.41), encoded by BAE57_RS00660 and BAE57_RS00680.
- 10-methyl-3-oxo-undecanoyl-ACP + H+ + NADPH <=> 10-methyl-3-hydroxy-undecanoyl-ACP + NADP+ in the cytosol. 10-methyl-3-oxo-undecanoyl-ACPNADP+ oxidoreductase (EC 1.1.1.100), encoded by BAE57_RS00670.
- Acetyl-ACP + H+ + Malonyl-[acyl-carrier protein] => acyl carrier protein + Acetoacetyl-ACP + CO2 in the cytosol. beta-ketoacyl-ACP synthase (EC 2.3.1.41), encoded by (BAE57_RS00660 and BAE57_RS00680) or BAE57_RS25645.
- Acetoacetyl-ACP + H+ + NADPH <=> (3R)-3-Hydroxyacyl-[acyl-carrier protein] + NADP+ in the cytosol. 3-oxoacyl-[acyl-carrier-protein] reductase (n-C4:0) (EC 1.1.1.100), encoded by BAE57_RS00670.
- (3R)-3-Hydroxyacyl-[acyl-carrier protein] => But-2-enoyl-[acyl-carrier protein] + H2O in the cytosol. 3-hydroxyacyl-[acyl-carrier-protein] dehydratase (n-C4:0) (EC 4.2.1.59), no gene assigned.
- But-2-enoyl-[acyl-carrier protein] + H+ + NADH => Butyryl-ACP (n-C4:0ACP) + NAD+ in the cytosol. enoyl-[acyl-carrier-protein] reductase (NADH) (n-C4:0) (EC 1.3.1.9), encoded by BAE57_RS18950.
- 12-methyl-trans-tridec-2-enoyl-ACP + H+ + NADH => 12-methyl-tridecanoyl-ACP + NAD+ in the cytosol. 12-methyl-trans-tridec-2-enoyl-ACPNAD+ oxidoreductase (A-specific) (EC 1.3.1.9), encoded by BAE57_RS18950.
- 14-methyl-trans-pentadec-2-enoyl-ACP + H+ + NADH => 14-methyl-pentadecanoyl-ACP + NAD+ in the cytosol. 14-methyl-trans-pentadec-2-enoyl-ACPNAD+ oxidoreductase (A-specific) (EC 1.3.1.9), encoded by BAE57_RS18950.
- 4-methyl-trans-pent-2-enoyl-ACP + H+ + NADH => 4-methyl-pentanoyl-ACP + NAD+ in the cytosol. 4-methyl-trans-pent-2-enoyl-ACPNAD+ oxidoreductase (A-specific) (EC 1.3.1.9), encoded by BAE57_RS18950.
- 6-methyl-trans-hept-2-enoyl-ACP + H+ + NADH => 6-methyl-heptanoyl-ACP + NAD+ in the cytosol. 6-methyl-trans-hept-2-enoyl-ACPNAD+ oxidoreductase (A-specific) (EC 1.3.1.9), encoded by BAE57_RS18950.
- 8-methyl-trans-non-2-enoyl-ACP + H+ + NADH => 8-methyl-nonanoyl-ACP + NAD+ in the cytosol. 8-methyl-trans-non-2-enoyl-ACPNAD+ oxidoreductase (A-specific) (EC 1.3.1.9), encoded by BAE57_RS18950.
- 2-Methylprop-2-enoyl-CoA + H2O => (S)-3-Hydroxyisobutyryl-CoA in the cytosol. 3-hydroxyacyl-CoA dehydratase (3-hydroxyisobutyryl-CoA) (EC 4.2.1.17), encoded by BAE57_RS08700 or BAE57_RS25735.
- 2-methylcrotonoyl-CoA(4-) + H2O <=> (2S,3S)-3-hydroxy-2-methylbutanoyl-CoA(4-) in the cytosol. 2-Methylprop-2-enoyl-CoA (2-Methylbut-2-enoyl-CoA) (EC 4.2.1.17), encoded by BAE57_RS08700 or BAE57_RS25735.
- (2S,3S)-3-hydroxy-2-methylbutanoyl-CoA(4-) + NAD+ <=> 2-methylacetoacetyl-CoA(4-) + H+ + NADH in the cytosol. 3-hydroxyacyl-CoA dehydrogenase (2-Methylacetoacetyl-CoA) (EC 1.1.1.35), encoded by ((BAE57_RS08700 or BAE57_RS25735) and unknown gene) or (BAE57_RS25735 or BAE57_RS08700).
- ATP + CoA + tetradecanoate (n-C14:0) => AMP + Diphosphate + Tetradecanoyl-CoA (n-C14:0CoA) in the cytosol. Fatty-Acid- Coenzyme A Ligase (Tetradecanoate) (EC 6.2.1.3), encoded by BAE57_RS22465 or WP_001295492.1.
- ATP + CoA + Hexadecanoate (n-C16:0) => AMP + Palmitoyl-CoA (n-C16:0CoA) + Diphosphate in the cytosol. C160 Fatty Acid Activation (EC 6.2.1.3), encoded by BAE57_RS22465 or WP_001295492.1.
- ATP + CoA + Hexadecenoate (n-C16:1) <=> AMP + Hexadecenoyl-CoA (n-C16:1CoA) + Diphosphate in the cytosol. Fatty-Acid- Coenzyme A Ligase (Hexadecenoate), encoded by BAE57_RS22465 or WP_001295492.1.
- ATP + CoA + octadecanoate (n-C18:0) => AMP + Diphosphate + Stearoyl-CoA (n-C18:0CoA) in the cytosol. C180 Fatty Acid Activation (EC 6.2.1.3), encoded by WP_001295492.1 or BAE57_RS22465.
- ATP + CoA + octadecenoate (n-C18:1) => AMP + Octadecenoyl-CoA (n-C18:1CoA) + Diphosphate in the cytosol. C181 Fatty Acid Activation (EC 6.2.1.3), encoded by BAE57_RS22465 or WP_001295492.1.
- ATP + CoA + Fatty acid (Anteiso-C15:0) <=> fa4coa,Anteiso-C15:0 CoA Anteisopentadecanoyl-CoA + AMP + Diphosphate in the cytosol. fatty-acid--CoA ligase (ANTEISO15) (EC 6.2.1.3), encoded by BAE57_RS22465 or WP_001295492.1.
- ATP + CoA + Fatty acid (Anteiso-C17:0) <=> fa12coa,Anteiso-C17:0 CoA Anteisoheptadecanoyl-CoA + AMP + Diphosphate in the cytosol. fatty-acid--CoA ligase (ANTEISO17) (EC 6.2.1.3), encoded by BAE57_RS22465 or WP_001295492.1.
- ATP + CoA + Fatty acid (Iso-C14:0) <=> AMP + fa1coa,Iso-C14:0 CoA Isotetradecanoyl-CoA + Diphosphate in the cytosol. fatty-acid--CoA ligase (ISO14) (EC 6.2.1.3), encoded by BAE57_RS22465 or WP_001295492.1.
- ATP + CoA + Fatty acid (Iso-C15:0) <=> AMP + fa3coa,Iso-C15:0 CoA Isopentadecanoyl-CoA + Diphosphate in the cytosol. fatty-acid--CoA ligase (ISO15) (EC 6.2.1.3), encoded by WP_001295492.1 or BAE57_RS22465.
- ATP + CoA + Fatty acid (iso-C16:0) <=> AMP + fa6coa,Iso-C16:0 CoA Isohexadecanoyl-CoA + Diphosphate in the cytosol. fatty-acid--CoA ligase (ISO16) (EC 6.2.1.3), encoded by WP_001295492.1 or BAE57_RS22465.
- ATP + CoA + Fatty acid (Iso-C17:0) <=> AMP + fa11coa, Iso-C17:0 CoA Isoheptadecanoyl-CoA + Diphosphate in the cytosol. fatty-acid--CoA ligase (ISO17) (EC 6.2.1.3), encoded by BAE57_RS22465 or WP_001295492.1.
- Acetoacetyl-CoA + H+ + NADH <=> (S)-3-hydroxybutanoyl-CoA(4-) + NAD+ in the cytosol. 3-hydroxyacyl-CoA dehydrogenase (acetoacetyl-CoA) (EC 1.1.1.35), encoded by (unknown gene and (BAE57_RS25735 or BAE57_RS08700)) or (BAE57_RS08700 or BAE57_RS25735).
- (S)-3-hydroxybutanoyl-CoA(4-) <=> crotonoyl-CoA(4-) + H2O in the cytosol. 3-hydroxyacyl-CoA dehydratase (3-hydroxybutanoyl-CoA) (EC 4.2.1.17), encoded by BAE57_RS25735 or BAE57_RS08700.
- 3-Oxohexanoyl-CoA + H+ + NADH <=> (S)-3-Hydroxyhexanoyl-CoA + NAD+ in the cytosol. 3-hydroxyacyl-CoA dehydrogenase (3-oxohexanoyl-CoA) (EC 1.1.1.35), encoded by ((BAE57_RS25735 or BAE57_RS08700) and unknown gene) or (BAE57_RS08700 or BAE57_RS25735).
- 3-Oxooctanoyl-CoA + H+ + NADH <=> (S)-3-Hydroxyoctanoyl-CoA + NAD+ in the cytosol. 3-hydroxyacyl-CoA dehydrogenase (3-oxooctanoyl-CoA) (EC 1.1.1.35), encoded by ((BAE57_RS08700 or BAE57_RS25735) and unknown gene) or (BAE57_RS25735 or BAE57_RS08700).
- (S)-3-Hydroxyoctanoyl-CoA <=> H2O + trans-Oct-2-enoyl-CoA in the cytosol. 3-hydroxyacyl-CoA dehydratase (3-hydroxyoctanoyl-CoA) (EC 4.2.1.17), encoded by BAE57_RS25735 or BAE57_RS08700.
- 3-Oxodecanoyl-CoA + H+ + NADH <=> (S)-3-Hydroxydecanoyl-CoA + NAD+ in the cytosol. 3-hydroxyacyl-CoA dehydrogenase (3-oxodecanoyl-CoA) (EC 1.1.1.35), encoded by ((BAE57_RS08700 or BAE57_RS25735) and unknown gene) or (BAE57_RS25735 or BAE57_RS08700).
- (S)-3-Hydroxydecanoyl-CoA <=> trans-Dec-2-enoyl-CoA + H2O in the cytosol. 3-hydroxyacyl-CoA dehydratase (3-hydroxydecanoyl-CoA) (EC 4.2.1.17), encoded by BAE57_RS08700 or BAE57_RS25735.
- 3-Oxododecanoyl-CoA + H+ + NADH <=> (S)-3-Hydroxydodecanoyl-CoA + NAD+ in the cytosol. 3-hydroxyacyl-CoA dehydrogenase (3-oxododecanoyl-CoA) (EC 1.1.1.35), encoded by ((BAE57_RS08700 or BAE57_RS25735) and unknown gene) or (BAE57_RS25735 or BAE57_RS08700).
- (S)-3-Hydroxydodecanoyl-CoA <=> trans-Dodec-2-enoyl-CoA + H2O in the cytosol. 3-hydroxyacyl-CoA dehydratase (3-hydroxydodecanoyl-CoA) (EC 4.2.1.17), encoded by BAE57_RS25735 or BAE57_RS08700.
- 3-Oxotetradecanoyl-CoA + H+ + NADH <=> (S)-3-Hydroxytetradecanoyl-CoA + NAD+ in the cytosol. 3-hydroxyacyl-CoA dehydrogenase (3-oxotetradecanoyl-CoA) (EC 1.1.1.35), encoded by (unknown gene and (BAE57_RS08700 or BAE57_RS25735)) or (BAE57_RS25735 or BAE57_RS08700).
- (S)-3-Hydroxytetradecanoyl-CoA <=> H2O + trans-Tetradec-2-enoyl-CoA in the cytosol. 3-hydroxyacyl-CoA dehydratase (3-hydroxytetradecanoyl-CoA) (EC 4.2.1.17), encoded by BAE57_RS08700 or BAE57_RS25735.
- 3-oxopalmitoyl-CoA(4-) + H+ + NADH <=> (S)-3-Hydroxyhexadecanoyl-CoA + NAD+ in the cytosol. 3-hydroxyacyl-CoA dehydrogenase (3-oxohexadecanoyl-CoA) (EC 1.1.1.35), encoded by (unknown gene and (BAE57_RS25735 or BAE57_RS08700)) or (BAE57_RS08700 or BAE57_RS25735).
- (S)-3-Hydroxyhexadecanoyl-CoA <=> H2O + trans-Hexadec-2-enoyl-CoA in the cytosol. 3-hydroxyacyl-CoA dehydratase (3-hydroxyhexadecanoyl-CoA) (EC 4.2.1.17), encoded by BAE57_RS08700 or BAE57_RS25735.
- (3S)-3-Hydroxyadipyl-CoA + NAD+ => H+ + NADH + 3-Oxoadipyl-CoA in the cytosol. 3-hydroxyadipyl-CoA dehydrogenase (NADH) (EC 1.1.1.35), encoded by (unknown gene and (BAE57_RS08700 or BAE57_RS25735)) or (BAE57_RS25735 or BAE57_RS08700).
- docosanoylcoa + H2O <=> CoA + Behenic acid + H+ in the cytosol. Palmitoyl Coenzyme A Hydrolase, encoded by BAE57_RS24825 or BAE57_RS14030.
- H2O + tetracosanoyl-CoA (n-C24:0CoA) <=> CoA + H+ + lignocerate in the cytosol. Palmitoyl Coenzyme A Hydrolase (EC 3.1.2.2), encoded by BAE57_RS24825 or BAE57_RS14030.
- H2O + nervonyl coenzyme A <=> CoA + H+ + nervonate in the cytosol. RE3237, encoded by BAE57_RS24825 or BAE57_RS14030.
- 11-cis-eicosenoyl-CoA + H2O <=> Eicosenoic acid + CoA + H+ in the cytosol. RE3238, encoded by BAE57_RS14030 or BAE57_RS24825.
- cis-13-docosenoyl-CoA + H2O <=> CoA + docosenoic acid (C22:1) + H+ in the cytosol. RE3239, encoded by BAE57_RS24825 or BAE57_RS14030.

Genes: BAE57_RS00670, BAE57_RS00660, BAE57_RS00680, BAE57_RS25645, BAE57_RS18950, BAE57_RS25735, BAE57_RS08700, BAE57_RS22465, WP_001295492.1, BAE57_RS24825, BAE57_RS14030

Subsystem: Fatty acid synthesis